Pathway: Biosynthesis of type II polyketide products - Rhodococcus opacus B4
KEGG pathway rop01057
Organism: Rhodococcus opacus B4 (Prokaryotes > Bacteria > Actinomycetota > Rhodococcus)
Genes are placed on KEGG's reference pathway by orthology. The organism may not use every step.
Class: Metabolism > Metabolism of terpenoids and polyketides

[Reactions]
* FMN => Reduced FMN. Reduced FMN + NAD+ <=> FMN + NADH + H+ (R05705, EC 1.5.1.-). Catalysed by flavin reductase ActVB: ROP_46610.
